Model Exported from COBRA Toolbox (pwendering/COMMIT): Reactions with no subsystem (part 5 of 7)
Organism: an organism or community that the file does not name
1491 reactions and 574 genes.

reaction | equation | compartment | EC | gene rule | PMID
MNXR103344_c | Deoxyadenosine + Phosphate → Adenine + 2-deoxy-α-D-ribose 1-phosphate | cytosol | - | Soil809|Soil809.peg.1441 | -
MNXR103343_c | Adenosine + Phosphate ⇌ Adenine + Alpha-D-Ribose 1-phosphate | cytosol | - | Soil809|Soil809.peg.1441 | -
MNXR95482_c | Adenine + 5-Phospho-alpha-D-ribose 1-diphosphate → Diphosphate + AMP | cytosol | - | Soil809|Soil809.peg.1148 | -
MNXR116139_c | Phosphate + a purine ribonucleoside ⇌ Alpha-D-Ribose 1-phosphate + a purine base | cytosol | - | Soil809|Soil809.peg.1441 | -
MNXR106810_c | Alpha-D-Ribose 1-phosphate ⇌ 3 ribose 5 phosphate | cytosol | - | Soil809|Soil809.peg.820 or Soil809|Soil809.peg.1440 or Soil809|Soil809.peg.1526 | -
MNXR103376_c | Cytidine + Phosphate ⇌ Alpha-D-Ribose 1-phosphate + Cytosine | cytosol | - | Soil809|Soil809.peg.1433 | -
MNXR96927_c | H+ + H2O + Cytosine → Ammonium + Uracil | cytosol | - | Soil809|Soil809.peg.782 | -
MNXR96117_c | ATP + DAMP → DADP + ADP | cytosol | - | Soil809|Soil809.peg.698 | -
MNXR123415_c | H2O + DADP + an oxidized NrdH glutaredoxin-like protein ⇌ ADP + a reduced NrdH glutaredoxin-like protein | cytosol | - | Soil809|Soil809.peg.502 or Soil809|Soil809.peg.500 | -
MNXR123416_c | H2O + DGDP + an oxidized NrdH glutaredoxin-like protein ⇌ GDP + a reduced NrdH glutaredoxin-like protein | cytosol | - | Soil809|Soil809.peg.502 or Soil809|Soil809.peg.500 | -
MNXR97145_c | H+ + DADP + Phosphoenolpyruvate → Pyruvate + DATP | cytosol | - | Soil809|Soil809.peg.2207 | -
MNXR100382_c | IMP + Ammonium + Nicotinamide adenine dinucleotide phosphate ⇌ 2 H+ + GMP + Nicotinamide adenine dinucleotide phosphate - reduced | cytosol | - | Soil809|Soil809.peg.665 | -
MNXR138486_c | H2O + ATP + L-Glutamine + Xanthosine 5'-phosphate → 2 H+ + Diphosphate + GMP + AMP + L-Glutamate | cytosol | - | Soil809|Soil809.peg.2277 or Soil809|Soil809.peg.302 or Soil809|Soil809.peg.662 | -
MNXR140004_c | IMP + L-Aspartate + GTP → 2 H+ + GDP + Phosphate + Adenylosuccinate | cytosol | - | Soil809|Soil809.peg.1071 | -
MNXR140008_c | Adenylosuccinate → AMP + Fumarate | cytosol | - | Soil809|Soil809.peg.993 | -
MNXR99636_c | Flavin adenine dinucleotide reduced + Fumarate → H+ + Succinate + Flavin adenine dinucleotide oxidized | cytosol | - | Soil809|Soil809.peg.1426 or Soil809|Soil809.peg.1425 or (Soil809|Soil809.peg.1423 and Soil809|Soil809.peg.1424) | -
MNXR99705_c | H2O + Fumarate ⇌ L-Malate | cytosol | - | Soil809|Soil809.peg.378 | -
MNXR101441_c | Menaquinone 8 + L-Malate → Menaquinol 8 + Oxaloacetate | cytosol | - | Soil809|Soil809.peg.1317 | -
MNXR97508_c | H+ + Flavin adenine dinucleotide oxidized + L-Malate ⇌ Flavin adenine dinucleotide reduced + Oxaloacetate | cytosol | - | Soil809|Soil809.peg.1317 | -
MNXR107146_c | Oxaloacetate + Pretyrosine ⇌ L-Aspartate + Prephenate | cytosol | - | Soil809|Soil809.peg.998 | -
MNXR96077_c | H+ + L-Aspartate → CO2 + Beta-Alanine | cytosol | - | Soil809|Soil809.peg.111 | -
MNXR95748_c | 2 H+ + Nicotinamide adenine dinucleotide - reduced + Beta-Alanine ⇌ H2O + 3 Aminopropanal + Nicotinamide adenine dinucleotide | cytosol | - | Soil809|Soil809.peg.2013 or Soil809|Soil809.peg.2014 | -
MNXR141944_c | Beta-Alanine + ATP + Pantoate → 2 H+ + Diphosphate + AMP + (R)-Pantothenate | cytosol | - | Soil809|Soil809.peg.1160 | -
MNXR96088_c | H2O + O2 + L-Aspartate → Ammonium + Hydrogen peroxide + Oxaloacetate | cytosol | - | Soil809|Soil809.peg.2037 | -
MNXR123809_c | a menaquinone + L-Malate ⇌ a menaquinol + Oxaloacetate | cytosol | - | Soil809|Soil809.peg.1317 | -
MNXR117388_c | O2 + 2 a menaquinol → 2 a menaquinone + 2 H2O | cytosol | - | Soil809|Soil809.peg.2327 | -
MNXR119578_c | a menaquinone + Glycerol 3-phosphate → a menaquinol + Dihydroxyacetone phosphate | cytosol | - | Soil809|Soil809.peg.1413 | -
MNXR99461_c | Sedoheptulose 1 7 bisphosphate ⇌ D-Erythrose 4-phosphate + Dihydroxyacetone phosphate | cytosol | - | Soil809|Soil809.peg.368 | -
MNXR97842_c | H2O + D-Erythrose 4-phosphate + Nicotinamide adenine dinucleotide → 2 H+ + Nicotinamide adenine dinucleotide - reduced + 4-Phospho-D-erythronate | cytosol | - | Soil809|Soil809.peg.2224 | -
MNXR102495_c | 4-Phospho-D-erythronate + Nicotinamide adenine dinucleotide ⇌ H+ + Nicotinamide adenine dinucleotide - reduced + 2-Oxo-3-hydroxy-4-phosphobutanoate | cytosol | - | - | -
MNXR104869_c | D-Xylulose 5-phosphate + D-Erythrose 4-phosphate ⇌ Glyceraldehyde 3-phosphate + 2 β-D-fructofuranose 6-phosphate | cytosol | - | Soil809|Soil809.peg.2234 | -
MNXR103369_c | D-Ribulose 5-phosphate + L-Glutamine + Glyceraldehyde 3-phosphate → H+ + Pyridoxal 5'-phosphate + 3 H2O + L-Glutamate + Phosphate | cytosol | - | Soil809|Soil809.peg.2148 or Soil809|Soil809.peg.2147 | -
MNXR103368_c | Pyridoxal 5'-phosphate + H2O → Pyridoxal + Phosphate | cytosol | - | Soil809|Soil809.peg.1064 or Soil809|Soil809.peg.2145 or Soil809|Soil809.peg.816 | -
MNXR103361_c | ATP + Pyridoxal → H+ + Pyridoxal 5'-phosphate + ADP | cytosol | - | Soil809|Soil809.peg.2145 | -
MNXR103365_c | Ammonium + 2 H2O + Pyridoxal + 0.5 O2 ⇌ 2 Hydrogen peroxide + Pyridoxamine | cytosol | - | Soil809|Soil809.peg.110 | -
MNXR103357_c | ATP + Pyridoxamine → H+ + Pyridoxamine 5'-phosphate + ADP | cytosol | - | Soil809|Soil809.peg.2145 | -
MNXR100763_c | H2O + Pyridoxamine 5'-phosphate → Pyridoxamine + Phosphate | cytosol | - | Soil809|Soil809.peg.1064 | -
MNXR103367_c | H2O + O2 + Pyridoxamine → 2 Ammonium + Hydrogen peroxide + Pyridoxal | cytosol | - | Soil809|Soil809.peg.110 | -
MNXR103355_c | H2O + Pyridoxamine 5'-phosphate + O2 → Ammonium + Pyridoxal 5'-phosphate + Hydrogen peroxide | cytosol | - | Soil809|Soil809.peg.110 | -
MNXR138345_c | β-D-fructose 1,6-bisphosphate ⇌ Glyceraldehyde 3-phosphate + Dihydroxyacetone phosphate | cytosol | - | Soil809|Soil809.peg.368 | -
MNXR106811_c | H2O + Nicotinamide adenine dinucleotide phosphate + Glyceraldehyde 3-phosphate → 2 H+ + 3-Phospho-D-glycerate + Nicotinamide adenine dinucleotide phosphate - reduced | cytosol | - | Soil809|Soil809.peg.2013 or Soil809|Soil809.peg.1900 or Soil809|Soil809.peg.305 or Soil809|Soil809.peg.195 or Soil809|Soil809.peg.1568 or Soil809|Soil809.peg.2390 or Soil809|Soil809.peg.1389 or Soil809|Soil809.peg.361 | -
MNXR102527_c | 3-Phospho-D-glycerate + Nicotinamide adenine dinucleotide → H+ + Nicotinamide adenine dinucleotide - reduced + 3-Phosphohydroxypyruvate | cytosol | - | Soil809|Soil809.peg.1590 | -
MNXR132639_c | 3 Phosphoglycerate + Nicotinamide adenine dinucleotide ⇌ H+ + Nicotinamide adenine dinucleotide - reduced + 3-Phosphohydroxypyruvate | cytosol | - | Soil809|Soil809.peg.2056 or Soil809|Soil809.peg.1590 | -
MNXR102547_c | D-Glycerate 2-phosphate ⇌ 3-Phospho-D-glycerate | cytosol | - | Soil809|Soil809.peg.1346 or Soil809|Soil809.peg.59 | -
MNXR119409_c | a [protein]-L-histidine + 2,3-diphospho-D-glycerate ⇌ 3-Phospho-D-glycerate + a [protein]-Nπ-phospho-L-histidine | cytosol | - | Soil809|Soil809.peg.1346 | -
MNXR119408_c | D-Glycerate 2-phosphate + a [protein]-Nπ-phospho-L-histidine ⇌ a [protein]-L-histidine + 2,3-diphospho-D-glycerate | cytosol | - | Soil809|Soil809.peg.1346 | -
MNXR104715_c | 2 Sedoheptulose 7-phosphate + Glyceraldehyde 3-phosphate ⇌ D-Erythrose 4-phosphate + 2 β-D-fructofuranose 6-phosphate | cytosol | - | Soil809|Soil809.peg.2233 or Soil809|Soil809.peg.2232 | -
MNXR138698_c | ATP + β-D-fructofuranose 6-phosphate ⇌ H+ + ADP + β-D-fructose 1,6-bisphosphate | cytosol | - | Soil809|Soil809.peg.892 | -
MNXR138109_c | H2O + β-D-fructose 1,6-bisphosphate → β-D-fructofuranose 6-phosphate + Phosphate | cytosol | - | Soil809|Soil809.peg.367 | -
MNXR139083_c | Diphosphate + 2 β-D-fructofuranose 6-phosphate ⇌ H+ + Phosphate + 2 β-D-fructose 1,6-bisphosphate | cytosol | - | Soil809|Soil809.peg.892 | -
MNXR102535_c | 2 D-Glucose 6-phosphate ⇌ 2 β-D-fructofuranose 6-phosphate | cytosol | - | Soil809|Soil809.peg.2233 or Soil809|Soil809.peg.2232 | -
MNXR138998_c | ATP + 2 D-Fructose ⇌ ADP + 2 β-D-fructofuranose 6-phosphate | cytosol | - | Soil809|Soil809.peg.1958 | -
MNXR102536_c | alpha-D-glucose 6-phosphate ⇌ 2 β-D-fructofuranose 6-phosphate | cytosol | - | Soil809|Soil809.peg.2233 or Soil809|Soil809.peg.2232 | -
MNXR99910_c | Beta D glucose 6 phosphate ⇌ 2 β-D-fructofuranose 6-phosphate | cytosol | - | Soil809|Soil809.peg.2233 or Soil809|Soil809.peg.2232 | -
MNXR104285_c | Sorbitol 6 phosphate + Nicotinamide adenine dinucleotide ⇌ H+ + Nicotinamide adenine dinucleotide - reduced + 2 β-D-fructofuranose 6-phosphate | cytosol | - | Soil809|Soil809.peg.1569 or Soil809|Soil809.peg.1367 | -
MNXR114174_c | H2O + Glyceraldehyde 3-phosphate + Nicotinamide adenine dinucleotide → 2 H+ + Nicotinamide adenine dinucleotide - reduced + 3-Phospho-D-glycerate | cytosol | - | Soil809|Soil809.peg.2013 or Soil809|Soil809.peg.1900 or Soil809|Soil809.peg.305 or Soil809|Soil809.peg.195 or Soil809|Soil809.peg.1568 or Soil809|Soil809.peg.2390 or Soil809|Soil809.peg.1389 or Soil809|Soil809.peg.361 | -
MNXR99460_c | D-Fructose 1-phosphate ⇌ D-Glyceraldehyde + Dihydroxyacetone phosphate | cytosol | - | Soil809|Soil809.peg.368 | -
MNXR95709_c | H+ + Nicotinamide adenine dinucleotide - reduced + D-Glyceraldehyde ⇌ Nicotinamide adenine dinucleotide + Glycerol | cytosol | - | Soil809|Soil809.peg.162 or Soil809|Soil809.peg.315 | -
MNXR100348_c | ATP + Glycerol → H+ + Glycerol 3-phosphate + ADP | cytosol | - | Soil809|Soil809.peg.1415 | -
MNXR99879_c | Menaquinone 7 + Glycerol 3-phosphate → Menaquinol 7 + Dihydroxyacetone phosphate | cytosol | - | - | -
MNXR95764_c | H2O + Dihydroxyacetone phosphate → Dihydroxyacetone + Phosphate | cytosol | - | Soil809|Soil809.peg.2069 | -
MNXR115935_c | H+ + Dihydroxyacetone phosphate + NAD(P)H → Glycerol 3-phosphate + NAD(P)+ | cytosol | - | Soil809|Soil809.peg.1653 | -
MNXR121649_c | Hydroxymethylglutathione + NAD(P)+ → H+ + S-Formylglutathione + NAD(P)H | cytosol | - | Soil809|Soil809.peg.315 | -
MNXR123789_c | 2 H+ + 3 Hydroxy L 1 pyrroline 5 carboxylate + NAD(P)H → trans 4 Hydroxy L proline + NAD(P)+ | cytosol | - | Soil809|Soil809.peg.778 | -
MNXR118956_c | 2 D-Glucose 6-phosphate + NAD(P)+ ⇌ H+ + 6-phospho-D-glucono-1,5-lactone + NAD(P)H | cytosol | - | Soil809|Soil809.peg.2231 | -
MNXR118754_c | H+ + Sulfur + NAD(P)H → NAD(P)+ + hydrogen sulfide | cytosol | - | Soil809|Soil809.peg.57 | -
MNXR123175_c | Gamma-glutamyl-gamma-butyraldehyde + H2O + NAD(P)+ → 2 H+ + Gamma-glutamyl-gamma aminobutyric acid + NAD(P)H | cytosol | - | Soil809|Soil809.peg.2013 or Soil809|Soil809.peg.1900 or Soil809|Soil809.peg.305 or Soil809|Soil809.peg.1568 | -
MNXR100113_c | Gamma-glutamyl-gamma-butyraldehyde + H2O + Nicotinamide adenine dinucleotide phosphate ⇌ 2 H+ + Gamma-glutamyl-gamma aminobutyric acid + Nicotinamide adenine dinucleotide phosphate - reduced | cytosol | - | Soil809|Soil809.peg.305 | -
MNXR115703_c | 2 H+ + anthraniloyl-CoA + O2 + 2 NAD(P)H → 2-amino-5-oxocyclohex-1-enecarboxyl-CoA + H2O + 2 NAD(P)+ | cytosol | - | Soil809|Soil809.peg.150 | -
MNXR117346_c | H+ + 2,5-didehydro-D-gluconate + NAD(P)H ⇌ 2-keto-L-gulonate + NAD(P)+ | cytosol | - | Soil809|Soil809.peg.490 or Soil809|Soil809.peg.505 | -
MNXR108578_c | 2 H+ + 2 Nicotinamide adenine dinucleotide - reduced + anthraniloyl-CoA + O2 ⇌ 2-amino-5-oxocyclohex-1-enecarboxyl-CoA + H2O + 2 Nicotinamide adenine dinucleotide | cytosol | - | Soil809|Soil809.peg.150 | -
MNXR108579_c | 2 H+ + anthraniloyl-CoA + O2 + 2 Nicotinamide adenine dinucleotide phosphate - reduced ⇌ 2-amino-5-oxocyclohex-1-enecarboxyl-CoA + H2O + 2 Nicotinamide adenine dinucleotide phosphate | cytosol | - | Soil809|Soil809.peg.150 | -
MNXR115966_c | H+ + L-Aspartate 4-semialdehyde + NAD(P)H → L-Homoserine + NAD(P)+ | cytosol | - | Soil809|Soil809.peg.1872 | -
MNXR100735_c | L-Homoserine + Nicotinamide adenine dinucleotide ⇌ H+ + Nicotinamide adenine dinucleotide - reduced + L-Aspartate 4-semialdehyde | cytosol | - | Soil809|Soil809.peg.1872 | -
MNXR100734_c | L-Homoserine + Nicotinamide adenine dinucleotide phosphate ⇌ H+ + L-Aspartate 4-semialdehyde + Nicotinamide adenine dinucleotide phosphate - reduced | cytosol | - | Soil809|Soil809.peg.1872 | -
MNXR100737_c | ATP + L-Homoserine → H+ + O-Phospho-L-homoserine + ADP | cytosol | - | Soil809|Soil809.peg.1874 | -
MNXR104846_c | O-Phospho-L-homoserine + H2O → L-Threonine + Phosphate | cytosol | - | Soil809|Soil809.peg.1873 | -
MNXR104833_c | L-Threonine → Glycine + Acetaldehyde | cytosol | - | Soil809|Soil809.peg.1052 | -
MNXR95750_c | H2O + Nicotinamide adenine dinucleotide phosphate + Acetaldehyde → 2 H+ + Acetate + Nicotinamide adenine dinucleotide phosphate - reduced | cytosol | - | Soil809|Soil809.peg.2013 or Soil809|Soil809.peg.1900 or Soil809|Soil809.peg.305 or Soil809|Soil809.peg.928 | -
MNXR95726_c | H+ + Nicotinamide adenine dinucleotide phosphate - reduced + Acetaldehyde → Ethanol + Nicotinamide adenine dinucleotide phosphate | cytosol | - | Soil809|Soil809.peg.490 or Soil809|Soil809.peg.505 | -
MNXR96457_c | Hydrogen peroxide + Ethanol → 2 H2O + Acetaldehyde | cytosol | - | Soil809|Soil809.peg.1533 | -
MNXR104714_c | L-Threonine → Ammonium + 2-Oxobutanoate | cytosol | - | Soil809|Soil809.peg.390 | -
MNXR103402_c | L-Threonine + Nicotinamide adenine dinucleotide → H+ + Nicotinamide adenine dinucleotide - reduced + L-2-Amino-3-oxobutanoate | cytosol | - | Soil809|Soil809.peg.1370 | -
MNXR114898_c | H+ + 2-dehydro-6-phospho-D-gluconate + NAD(P)H → 6-Phospho-D-gluconate + NAD(P)+ | cytosol | - | Soil809|Soil809.peg.1590 | -
MNXR100389_c | 6-Phospho-D-gluconate + Nicotinamide adenine dinucleotide phosphate → CO2 + D-Ribulose 5-phosphate + Nicotinamide adenine dinucleotide phosphate - reduced | cytosol | - | Soil809|Soil809.peg.422 | -
MNXR104084_c | Alpha-D-Ribose 5-phosphate ⇌ D-Ribulose 5-phosphate | cytosol | - | Soil809|Soil809.peg.1822 | -
MNXR103432_c | ATP + D Ribulose ⇌ H+ + D-Ribulose 5-phosphate + ADP | cytosol | - | Soil809|Soil809.peg.1274 | -
MNXR123390_c | H+ + Nicotinamide adenine dinucleotide - reduced + D-Ribulose 5-phosphate → H2O + 1-deoxy-D-xylulose 5-phosphate + Nicotinamide adenine dinucleotide | cytosol | - | Soil809|Soil809.peg.61 or Soil809|Soil809.peg.1949 | -
MNXR102439_c | 1-deoxy-D-xylulose 5-phosphate + O-Phospho-4-hydroxy-L-threonine + Nicotinamide adenine dinucleotide → H+ + Nicotinamide adenine dinucleotide - reduced + CO2 + 2 H2O + Pyridoxine 5'-phosphate + Phosphate | cytosol | - | - | -
MNXR102438_c | O2 + Pyridoxine 5'-phosphate → Pyridoxal 5'-phosphate + Hydrogen peroxide | cytosol | - | Soil809|Soil809.peg.110 | -
MNXR102440_c | H2O + Pyridoxine 5'-phosphate → Pyridoxine + Phosphate | cytosol | - | Soil809|Soil809.peg.1064 or Soil809|Soil809.peg.2145 or Soil809|Soil809.peg.816 | -
MNXR103362_c | ATP + Pyridoxine → H+ + Pyridoxine 5'-phosphate + ADP | cytosol | - | Soil809|Soil809.peg.2145 | -
MNXR103363_c | O2 + Pyridoxine → Hydrogen peroxide + Pyridoxal | cytosol | - | Soil809|Soil809.peg.110 | -
MNXR113581_c | 6-Phospho-D-gluconate + Nicotinamide adenine dinucleotide → Nicotinamide adenine dinucleotide - reduced + CO2 + D-Ribulose 5-phosphate | cytosol | - | Soil809|Soil809.peg.422 | -
MNXR107282_c | 6-Phospho-D-gluconate + Nicotinamide adenine dinucleotide ⇌ H+ + Nicotinamide adenine dinucleotide - reduced + 2-dehydro-6-phospho-D-gluconate | cytosol | - | Soil809|Soil809.peg.1590 | -
MNXR99907_c | D-Glucose 6-phosphate + Nicotinamide adenine dinucleotide phosphate ⇌ H+ + 6-phospho-D-glucono-1,5-lactone + Nicotinamide adenine dinucleotide phosphate - reduced | cytosol | - | Soil809|Soil809.peg.2231 or Soil809|Soil809.peg.2375 | -
MNXR102539_c | H2O + 6-phospho-D-glucono-1,5-lactone → H+ + 6-Phospho-D-gluconate | cytosol | - | Soil809|Soil809.peg.2229 or Soil809|Soil809.peg.432 | -
MNXR114219_c | Beta D glucose 6 phosphate + Nicotinamide adenine dinucleotide ⇌ H+ + Nicotinamide adenine dinucleotide - reduced + 6-phospho-D-glucono-1,5-lactone | cytosol | - | Soil809|Soil809.peg.2231 | -
MNXR108080_c | Flavin adenine dinucleotide oxidized + trans 4 Hydroxy L proline ⇌ 3 Hydroxy L 1 pyrroline 5 carboxylate + Flavin adenine dinucleotide reduced | cytosol | - | Soil809|Soil809.peg.883 | -
MNXR102616_c | 3 Hydroxy L 1 pyrroline 5 carboxylate + 2 H2O + Nicotinamide adenine dinucleotide ⇌ H+ + Nicotinamide adenine dinucleotide - reduced + erythro-4-hydroxy-L-glutamate | cytosol | - | Soil809|Soil809.peg.2013 or Soil809|Soil809.peg.1900 or Soil809|Soil809.peg.305 or Soil809|Soil809.peg.195 or Soil809|Soil809.peg.1568 or Soil809|Soil809.peg.361 or Soil809|Soil809.peg.883 | -
MNXR105368_c | 3 Hydroxy L 1 pyrroline 5 carboxylate + 2 H2O + Nicotinamide adenine dinucleotide phosphate ⇌ H+ + Nicotinamide adenine dinucleotide phosphate - reduced + erythro-4-hydroxy-L-glutamate | cytosol | - | Soil809|Soil809.peg.2013 or Soil809|Soil809.peg.1900 or Soil809|Soil809.peg.305 or Soil809|Soil809.peg.195 or Soil809|Soil809.peg.1568 or Soil809|Soil809.peg.361 or Soil809|Soil809.peg.883 | -
MNXR100698_c | Nicotinamide adenine dinucleotide + trans 4 Hydroxy L proline ⇌ H+ + Nicotinamide adenine dinucleotide - reduced + 3 Hydroxy L 1 pyrroline 5 carboxylate | cytosol | - | Soil809|Soil809.peg.778 | -
MNXR100699_c | Nicotinamide adenine dinucleotide phosphate + trans 4 Hydroxy L proline ⇌ H+ + 3 Hydroxy L 1 pyrroline 5 carboxylate + Nicotinamide adenine dinucleotide phosphate - reduced | cytosol | - | Soil809|Soil809.peg.778 | -
MNXR99237_c | Hydroxymethylglutathione + Nicotinamide adenine dinucleotide ⇌ H+ + Nicotinamide adenine dinucleotide - reduced + S-Formylglutathione | cytosol | - | Soil809|Soil809.peg.315 | -
MNXR135864_c | H2O + 2-hexadec-9-enoyl-sn-glycerol 3-phosphate ⇌ 2 H+ + Glycerol 3-phosphate + hexadecenoate | cytosol | - | Soil809|Soil809.peg.834 | -
MNXR123236_c | Ubiquinone + Glycerol 3-phosphate → Ubiquinol + Dihydroxyacetone phosphate | cytosol | - | Soil809|Soil809.peg.1413 | -
MNXR99876_c | H+ + Nicotinamide adenine dinucleotide - reduced + Dihydroxyacetone phosphate → Glycerol 3-phosphate + Nicotinamide adenine dinucleotide | cytosol | - | Soil809|Soil809.peg.1653 | -
MNXR99890_c | O2 + Glycerol 3-phosphate → Hydrogen peroxide + Dihydroxyacetone phosphate | cytosol | - | Soil809|Soil809.peg.1413 | -
MNXR99462_c | L Xylulose 1 phosphate ⇌ Glycolaldehyde + Dihydroxyacetone phosphate | cytosol | - | Soil809|Soil809.peg.844 | -
MNXR117109_c | ATP + Glycerol → H+ + glycerol 2-phosphate + ADP | cytosol | - | Soil809|Soil809.peg.2478 | -
MNXR99852_c | H2O + glycerol 2-phosphate → Glycerol + Phosphate | cytosol | - | Soil809|Soil809.peg.1225 | -
MNXR95711_c | H+ + D-Glyceraldehyde + Nicotinamide adenine dinucleotide phosphate - reduced → Nicotinamide adenine dinucleotide phosphate + Glycerol | cytosol | - | Soil809|Soil809.peg.1894 | -
MNXR100310_c | H2O + D-Glyceraldehyde + Nicotinamide adenine dinucleotide → 2 H+ + Nicotinamide adenine dinucleotide - reduced + (R)-Glycerate | cytosol | - | Soil809|Soil809.peg.2013 | -
MNXR100328_c | (R)-Glycerate + ATP → H+ + 3-Phospho-D-glycerate + ADP | cytosol | - | Soil809|Soil809.peg.1145 | -
MNXR100329_c | (R)-Glycerate + ATP → H+ + D-Glycerate 2-phosphate + ADP | cytosol | - | Soil809|Soil809.peg.1145 | -
MNXR133115_c | D-Glycerate 2-phosphate ⇌ 3 Phosphoglycerate | cytosol | - | Soil809|Soil809.peg.1346 | -
MNXR141891_c | ATP + Glycerate ⇌ H+ + 3 Phosphoglycerate + ADP | cytosol | - | Soil809|Soil809.peg.1145 | -
MNXR100325_c | (R)-Glycerate + Nicotinamide adenine dinucleotide ⇌ H+ + Nicotinamide adenine dinucleotide - reduced + hydroxypyruvate | cytosol | - | Soil809|Soil809.peg.1590 | -
MNXR100336_c | H+ + hydroxypyruvate + Nicotinamide adenine dinucleotide phosphate - reduced → (R)-Glycerate + Nicotinamide adenine dinucleotide phosphate | cytosol | - | Soil809|Soil809.peg.1590 or Soil809|Soil809.peg.805 | -
MNXR141907_c | H2O + D-Glyceraldehyde + Nicotinamide adenine dinucleotide → 2 H+ + Nicotinamide adenine dinucleotide - reduced + Glycerate | cytosol | - | Soil809|Soil809.peg.2013 or Soil809|Soil809.peg.2014 | -
MNXR104940_c | ATP + D-Glyceraldehyde → H+ + ADP + Glyceraldehyde 3-phosphate | cytosol | - | Soil809|Soil809.peg.646 | -
MNXR115936_c | H2O + D-Glyceraldehyde + 2 an oxidized unknown electron carrier → H+ + (R)-Glycerate + a reduced unknown electron carrier | cytosol | - | Soil809|Soil809.peg.2013 or Soil809|Soil809.peg.1900 or Soil809|Soil809.peg.305 or Soil809|Soil809.peg.195 or Soil809|Soil809.peg.1568 | -
MNXR123317_c | a menaquinone + (S)-Dihydroorotate → Orotate + a menaquinol | cytosol | - | Soil809|Soil809.peg.2332 | -
MNXR102231_c | Diphosphate + Orotidine 5'-phosphate ⇌ Orotate + 5-Phospho-alpha-D-ribose 1-diphosphate | cytosol | - | Soil809|Soil809.peg.1062 | -
MNXR101910_c | H+ + Nicotinate + 5-Phospho-alpha-D-ribose 1-diphosphate → Diphosphate + Nicotinate D-ribonucleotide | cytosol | - | Soil809|Soil809.peg.210 | -
MNXR97624_c | H2O + Deamino-NAD+ ⇌ AMP + Nicotinate D-ribonucleotide | cytosol | - | Soil809|Soil809.peg.296 | -
MNXR95842_c | Diphosphate + N-(5-Phospho-D-ribosyl)anthranilate ⇌ 2 3 Hydroxyanthranilate + 5-Phospho-alpha-D-ribose 1-diphosphate | cytosol | - | Soil809|Soil809.peg.948 or Soil809|Soil809.peg.2318 | -
MNXR101715_c | O2 + (S)-malate ⇌ Hydrogen peroxide + Oxaloacetate | cytosol | - | Soil809|Soil809.peg.1317 | -
MNXR97508_c | Flavin adenine dinucleotide oxidized + (S)-malate ⇌ Flavin adenine dinucleotide reduced + Oxaloacetate | cytosol | - | Soil809|Soil809.peg.1317 | -
MNXR97508_c_r | Flavin adenine dinucleotide reduced + Oxaloacetate → Flavin adenine dinucleotide oxidized + (S)-malate | cytosol | - | Soil809|Soil809.peg.1317 | -
MNXR99705_c | (S)-malate ⇌ H2O + Fumarate | cytosol | - | Soil809|Soil809.peg.378 | -
MNXR96091_c | Ubiquinone-8 + L-Aspartate → H+ + Ubiquinol-8 + Iminoaspartate | cytosol | - | Soil809|Soil809.peg.2037 | -
MNXR96094_c | O2 + L-Aspartate → H+ + Hydrogen peroxide + Iminoaspartate | cytosol | - | Soil809|Soil809.peg.2037 | -
MNXR96099_c | L-Aspartate → Ammonium + Fumarate | cytosol | - | Soil809|Soil809.peg.87 | -
MNXR96085_c | ATP + L-Aspartate → 4-Phospho-L-aspartate + ADP | cytosol | - | Soil809|Soil809.peg.1292 | -
MNXR96039_c | H+ + 4-Phospho-L-aspartate + Nicotinamide adenine dinucleotide phosphate - reduced → L-Aspartate 4-semialdehyde + Nicotinamide adenine dinucleotide phosphate + Phosphate | cytosol | - | Soil809|Soil809.peg.1293 | -
MNXR103121_c | Prephenate + Nicotinamide adenine dinucleotide → Nicotinamide adenine dinucleotide - reduced + CO2 + 3-(4-Hydroxyphenyl)pyruvate | cytosol | - | Soil809|Soil809.peg.1077 or Soil809|Soil809.peg.2462 | -
MNXR138717_c | H+ + Prephenate → CO2 + H2O + Phenylpyruvate | cytosol | - | Soil809|Soil809.peg.819 | -
MNXR126086_c | H+ + Prephenate → CO2 + 3-phenyl-2-oxopropanoate + H2O | cytosol | - | Soil809|Soil809.peg.819 | -
MNXR102030_c | IMP + H2O → Inosine + Phosphate | cytosol | - | Soil809|Soil809.peg.1124 | -
MNXR103347_c | Inosine + Phosphate → Hypoxanthine + Alpha-D-Ribose 1-phosphate | cytosol | - | Soil809|Soil809.peg.1441 | -
MNXR100844_c | H2O + Inosine → Hypoxanthine + D-Ribose | cytosol | - | Soil809|Soil809.peg.1434 | -
MNXR140148_c | D-Ribose + ATP → H+ + ADP + 3 ribose 5 phosphate | cytosol | - | Soil809|Soil809.peg.287 | -
MNXR100830_c | IMP + H2O + Nicotinamide adenine dinucleotide ⇌ H+ + Nicotinamide adenine dinucleotide - reduced + XMP | cytosol | - | Soil809|Soil809.peg.153 or Soil809|Soil809.peg.666 | -
MNXR100384_c | H2O + XMP + ATP + L-Glutamine → 2 H+ + Diphosphate + GMP + AMP + L-Glutamate | cytosol | - | Soil809|Soil809.peg.662 | -
MNXR100383_c | Ammonium + XMP + ATP → 2 H+ + Diphosphate + GMP + AMP | cytosol | - | Soil809|Soil809.peg.662 | -
MNXR102510_c | Sedoheptulose 7-phosphate + ATP ⇌ H+ + Sedoheptulose 1 7 bisphosphate + ADP | cytosol | - | Soil809|Soil809.peg.892 | -
MNXR104279_c | Sedoheptulose 1 7 bisphosphate + H2O → 2 Sedoheptulose 7-phosphate + Phosphate | cytosol | - | Soil809|Soil809.peg.367 | -
MNXR103345_c | Guanosine + Phosphate → Guanine + Alpha-D-Ribose 1-phosphate | cytosol | - | Soil809|Soil809.peg.1441 | -
MNXR102053_c | H2O + CTP → H+ + Diphosphate + CMP | cytosol | - | Soil809|Soil809.peg.1149 or Soil809|Soil809.peg.1334 or Soil809|Soil809.peg.414 | -
MNXR96945_c | UTP + H2O + ATP + L-Glutamine → 2 H+ + CTP + ADP + L-Glutamate + Phosphate | cytosol | - | Soil809|Soil809.peg.2473 | -
MNXR138471_c | H+ + UTP + Alpha-D-Galactose 1-phosphate ⇌ Diphosphate + UDPgalactose | cytosol | - | Soil809|Soil809.peg.1319 | -
MNXR138907_c | UDPglucose ⇌ UDPgalactose | cytosol | - | Soil809|Soil809.peg.1474 or Soil809|Soil809.peg.1501 or Soil809|Soil809.peg.1507 or Soil809|Soil809.peg.1520 | -
MNXR100022_c | H+ + UTP + D-Glucose 1-phosphate → Diphosphate + UDPglucose | cytosol | - | Soil809|Soil809.peg.543 | -
MNXR104927_c | D-Glucose 6-phosphate + UDPglucose → H+ + UDP + Alpha,alpha'-Trehalose 6-phosphate | cytosol | - | Soil809|Soil809.peg.1574 | -
MNXR138878_c | H2O + Alpha,alpha'-Trehalose 6-phosphate → Phosphate + Trehalose | cytosol | - | Soil809|Soil809.peg.1575 | -
MNXR138644_c | Trehalose ⇌ Maltose | cytosol | - | Soil809|Soil809.peg.1945 or Soil809|Soil809.peg.2254 | -
MNXR101350_c | Maltose + H2O → 2 D-Glucose | cytosol | - | Soil809|Soil809.peg.1227 | -
MNXR100612_c | ATP + D-Glucose → H+ + D-Glucose 6-phosphate + ADP | cytosol | - | Soil809|Soil809.peg.2010 or Soil809|Soil809.peg.2363 or Soil809|Soil809.peg.336 | -
MNXR101571_c | D-Glucose 6-phosphate → 1D-myo-Inositol 1-phosphate | cytosol | - | - | -
MNXR101570_c | H2O + 1D-myo-Inositol 1-phosphate → Myo-Inositol + Phosphate | cytosol | - | Soil809|Soil809.peg.1225 | -
MNXR100838_c | Myo-Inositol + Nicotinamide adenine dinucleotide phosphate ⇌ H+ + Nicotinamide adenine dinucleotide phosphate - reduced + 2-Inosose | cytosol | - | Soil809|Soil809.peg.439 | -
MNXR100843_c | ATP + 2-Inosose → 2 H+ + Malonate semialdehyde + ADP + Dihydroxyacetone phosphate | cytosol | - | Soil809|Soil809.peg.449 | -
MNXR100842_c | Myo-Inositol + Nicotinamide adenine dinucleotide → H+ + Nicotinamide adenine dinucleotide - reduced + 2-Inosose | cytosol | - | Soil809|Soil809.peg.1486 | -
MNXR102548_c | D-Glucose 1-phosphate ⇌ D-Glucose 6-phosphate | cytosol | - | Soil809|Soil809.peg.820 | -
MNXR99912_c | D-Glucose + Phosphate ⇌ D-Glucose 6-phosphate + H2O | cytosol | - | Soil809|Soil809.peg.2093 | -
MNXR142010_c | 6 Phosphosucrose + H2O ⇌ D-Glucose 6-phosphate + D-Fructose | cytosol | - | Soil809|Soil809.peg.401 | -
MNXR138514_c | ATP + D-Fructose → H+ + ADP + D-Fructose 6-phosphate | cytosol | - | Soil809|Soil809.peg.1700 or Soil809|Soil809.peg.1958 | -
MNXR138924_c | D-Glucose ⇌ D-Fructose | cytosol | - | Soil809|Soil809.peg.1701 | -
MNXR138992_c | Sucrose + Phosphate ⇌ D-Glucose 1-phosphate + D-Fructose | cytosol | - | Soil809|Soil809.peg.1818 | -
MNXR140069_c | D-glucopyranose ⇌ 2 D-Fructose | cytosol | - | Soil809|Soil809.peg.1701 | -
MNXR100243_c | H+ + ATP + D-Glucose 1-phosphate → Diphosphate + ADPglucose | cytosol | - | Soil809|Soil809.peg.2249 or Soil809|Soil809.peg.543 | -
MNXR100223_c | ADPglucose → H+ + ADP + Glycogen | cytosol | - | - | -
MNXR100214_c | Phosphate + Glycogen → D-Glucose 1-phosphate | cytosol | - | Soil809|Soil809.peg.232 or Soil809|Soil809.peg.234 | -
MNXR115941_c | a 1,4-α-D-glucan ⇌ Glycogen | cytosol | - | Soil809|Soil809.peg.234 | -
MNXR140083_c | Phosphate + Glycogen → Maltotetraose + α-D-glucopyranose 1-phosphate | cytosol | - | Soil809|Soil809.peg.232 | -
MNXR138615_c | H2O + Maltotetraose → D-Glucose + Maltotriose | cytosol | - | Soil809|Soil809.peg.1231 | -
MNXR97317_c | Melibiose + H2O ⇌ D-Galactose + D-Glucose | cytosol | - | Soil809|Soil809.peg.2262 | -
MNXR101747_c | H2O + Manninotriose ⇌ Melibiose + D-Galactose | cytosol | - | Soil809|Soil809.peg.2262 | -
MNXR99985_c | ATP + D-Galactose → H+ + Alpha-D-Galactose 1-phosphate + ADP | cytosol | - | Soil809|Soil809.peg.1318 | -
MNXR140062_c | Alpha-D-Galactose 1-phosphate + UDPglucose → UDP-α-D-galactose + α-D-glucopyranose 1-phosphate | cytosol | - | Soil809|Soil809.peg.1319 | -
MNXR140068_c | H+ + UTP + α-D-glucopyranose 1-phosphate → Diphosphate + UDPglucose | cytosol | - | Soil809|Soil809.peg.543 | -
MNXR105063_c | H2O + 2 Nicotinamide adenine dinucleotide + UDPglucose → 3 H+ + 2 Nicotinamide adenine dinucleotide - reduced + UDP-D-glucuronate | cytosol | - | Soil809|Soil809.peg.1481 | -
MNXR100233_c | UDP-D-glucuronate + L-Tryptophan ⇌ Tryptophanyl-beta-D-glucuronide + UDP | cytosol | - | - | -
MNXR100157_c | Tryptophanyl-beta-D-glucuronide + H2O → H+ + D-Glucuronate + L-Tryptophan | cytosol | - | - | -
MNXR100468_c | D-Glucuronate ⇌ D-Fructuronate | cytosol | - | Soil809|Soil809.peg.436 | -
MNXR101389_c | D-Mannonate + Nicotinamide adenine dinucleotide ⇌ H+ + Nicotinamide adenine dinucleotide - reduced + D-Fructuronate | cytosol | - | Soil809|Soil809.peg.435 | -
MNXR105057_c | UDPglucose ⇌ UDP-α-D-galactose | cytosol | - | Soil809|Soil809.peg.1520 or Soil809|Soil809.peg.1501 or Soil809|Soil809.peg.1260 or Soil809|Soil809.peg.1507 | -
MNXR100014_c | H+ + UTP + Alpha-D-Galactose 1-phosphate ⇌ Diphosphate + UDP-α-D-galactose | cytosol | - | Soil809|Soil809.peg.1319 | -
MNXR105077_c | alpha-D-glucose 6-phosphate + UDPglucose ⇌ UDP + 2 Alpha,alpha'-Trehalose 6-phosphate | cytosol | - | Soil809|Soil809.peg.1574 | -
MNXR104926_c | H2O + Alpha,alpha'-Trehalose 6-phosphate → TRHL + Phosphate | cytosol | - | Soil809|Soil809.peg.1575 | -
MNXR101757_c | Maltose ⇌ TRHL | cytosol | - | Soil809|Soil809.peg.2254 | -
MNXR124067_c | TRHL + H2O → beta D Glucose + α-D-glucopyranose | cytosol | - | Soil809|Soil809.peg.2376 | -
MNXR107082_c | α-D-glucopyranose ⇌ beta D Glucose | cytosol | - | Soil809|Soil809.peg.1321 | -
MNXR107081_c | beta D Glucose + ATP ⇌ Beta D glucose 6 phosphate + ADP | cytosol | - | Soil809|Soil809.peg.2363 | -
MNXR99903_c | Nicotinamide adenine dinucleotide phosphate + Beta D glucose 6 phosphate → H+ + 6-phospho-D-glucono-1,5-lactone + Nicotinamide adenine dinucleotide phosphate - reduced | cytosol | - | Soil809|Soil809.peg.2375 | -
MNXR99909_c | D-Glucose 6-phosphate ⇌ Beta D glucose 6 phosphate | cytosol | - | Soil809|Soil809.peg.2232 | -
MNXR99911_c | alpha-D-glucose 6-phosphate ⇌ Beta D glucose 6 phosphate | cytosol | - | Soil809|Soil809.peg.2233 or Soil809|Soil809.peg.2232 | -
MNXR113425_c | H2O + linamarin ⇌ beta D Glucose + 2-hydroxy-2-methylpropanenitrile | cytosol | - | Soil809|Soil809.peg.827 or Soil809|Soil809.peg.1279 | -
MNXR104242_c | 2 Sucrose + H2O ⇌ beta-D-fructofuranose + α-D-glucopyranose | cytosol | - | Soil809|Soil809.peg.1227 | -
MNXR95167_c | beta-D-fructofuranose + ATP → H+ + ADP + 2 β-D-fructofuranose 6-phosphate | cytosol | - | Soil809|Soil809.peg.1958 | -
MNXR114554_c | H2O + 1-alpha-D-[(1->4)-alpha-D-Glucosyl](n-1)-alpha-D-glucopyranoside ⇌ TRHL + 3 a maltodextrin | cytosol | - | Soil809|Soil809.peg.1031 | -
MNXR115629_c | a maltodextrin → Maltooligosyltrehalose | cytosol | - | Soil809|Soil809.peg.1030 | -
MNXR138630_c | H2O + Maltooligosyltrehalose → Trehalose + Maltopentaose | cytosol | - | Soil809|Soil809.peg.1031 | -
MNXR138616_c | H2O + Maltopentaose → D-Glucose + Maltotetraose | cytosol | - | Soil809|Soil809.peg.1231 | -
MNXR96241_c | 2 β-D-cellobiose + H2O ⇌ 2 D-Glucose | cytosol | - | Soil809|Soil809.peg.827 or Soil809|Soil809.peg.1279 | -
MNXR104925_c | H2O + 2 Alpha,alpha'-Trehalose 6-phosphate ⇌ 2 D-Glucose 6-phosphate + D-Glucose | cytosol | - | Soil809|Soil809.peg.2254 or Soil809|Soil809.peg.1227 | -
MNXR140129_c | α-D-glucopyranose 1-phosphate ⇌ D-Glucose 6-phosphate | cytosol | - | Soil809|Soil809.peg.820 or Soil809|Soil809.peg.1526 | -
MNXR121971_c | 2 D-Glucose 6-phosphate + ADPglucose → H+ + 2 Alpha,alpha'-Trehalose 6-phosphate + ADP | cytosol | - | Soil809|Soil809.peg.1574 | -
MNXR141020_c | H2O + 2 Alpha,alpha'-Trehalose 6-phosphate → 2 D-Glucose 6-phosphate + D-glucopyranose | cytosol | - | Soil809|Soil809.peg.1227 | -
MNXR140070_c | ATP + D-glucopyranose → H+ + 2 D-Glucose 6-phosphate + ADP | cytosol | - | Soil809|Soil809.peg.2363 | -
MNXR140071_c | Nicotinamide adenine dinucleotide + D-glucopyranose ⇌ H+ + Nicotinamide adenine dinucleotide - reduced + D-glucono-1,5-lactone | cytosol | - | Soil809|Soil809.peg.2451 or Soil809|Soil809.peg.1569 or Soil809|Soil809.peg.444 or Soil809|Soil809.peg.1367 | -
MNXR140072_c | Nicotinamide adenine dinucleotide phosphate + D-glucopyranose → H+ + D-glucono-1,5-lactone + Nicotinamide adenine dinucleotide phosphate - reduced | cytosol | - | Soil809|Soil809.peg.2451 or Soil809|Soil809.peg.1569 or Soil809|Soil809.peg.444 or Soil809|Soil809.peg.1367 | -
MNXR140932_c | Maltotetraose + Phosphate → Maltotriose + α-D-glucopyranose 1-phosphate | cytosol | - | Soil809|Soil809.peg.232 | -
MNXR138614_c | H2O + Maltotriose → Maltose + D-Glucose | cytosol | - | Soil809|Soil809.peg.1231 | -
MNXR140588_c | Maltose + H2O → 2 D-glucopyranose | cytosol | - | Soil809|Soil809.peg.1227 | -
MNXR113342_c | 3 Maltose + ATP → H+ + 2 α-maltose 1-phosphate + ADP | cytosol | - | Soil809|Soil809.peg.1945 | -
MNXR117868_c | α-maltose 1-phosphate → Phosphate + a 1,4-α-D-glucan | cytosol | - | Soil809|Soil809.peg.233 | -
MNXR118644_c | a 1,4-α-D-glucan → a (1,6)-α-D-glucosyl-(1,4)-α-glucan | cytosol | - | Soil809|Soil809.peg.234 | -
MNXR122009_c | a 1,4-α-D-glucan → starch | cytosol | - | Soil809|Soil809.peg.234 | -
MNXR107311_c | Phosphate + 2 starch ⇌ α-D-glucopyranose 1-phosphate + 3 a maltodextrin | cytosol | - | Soil809|Soil809.peg.232 or Soil809|Soil809.peg.1206 or Soil809|Soil809.peg.1687 or Soil809|Soil809.peg.1029 | -
MNXR107193_c | 3 a maltodextrin ⇌ 1-alpha-D-[(1->4)-alpha-D-Glucosyl](n-1)-alpha-D-glucopyranoside | cytosol | - | Soil809|Soil809.peg.1030 | -
MNXR114560_c | H2O + 3 a maltodextrin ⇌ 3 Maltose | cytosol | - | Soil809|Soil809.peg.1206 or Soil809|Soil809.peg.2254 or Soil809|Soil809.peg.1227 or Soil809|Soil809.peg.1231 | -
MNXR107312_c | ⇌ 3 Maltose | cytosol | - | Soil809|Soil809.peg.1206 or Soil809|Soil809.peg.2254 or Soil809|Soil809.peg.1227 or Soil809|Soil809.peg.1231 | -
MNXR140642_c | α-D-glucopyranose 1-phosphate + a phosphorylated phosphoglucomutase → α-glucose 1,6-bisphosphate + a phosphoglucomutase | cytosol | - | Soil809|Soil809.peg.820 or Soil809|Soil809.peg.1526 | -
MNXR120568_c | α-glucose 1,6-bisphosphate + a phosphoglucomutase → D-Glucose 6-phosphate + a phosphorylated phosphoglucomutase | cytosol | - | Soil809|Soil809.peg.820 or Soil809|Soil809.peg.1526 | -
MNXR140067_c | H+ + ATP + α-D-glucopyranose 1-phosphate → Diphosphate + ADPglucose | cytosol | - | Soil809|Soil809.peg.2249 | -
MNXR140726_c | ADPglucose + α-D-glucopyranose 1-phosphate → H+ + 2 α-maltose 1-phosphate + ADP | cytosol | - | Soil809|Soil809.peg.2250 | -
MNXR114824_c | ADPglucose + α-D-glucopyranose 1-phosphate ⇌ 2 α-maltose 1-phosphate + ADP | cytosol | - | Soil809|Soil809.peg.2250 | -
MNXR140933_c | H2O + Maltotriose → Maltose + D-glucopyranose | cytosol | - | Soil809|Soil809.peg.1227 | -
MNXR140393_c | H2O + Maltopentaose → Maltotetraose + D-glucopyranose | cytosol | - | Soil809|Soil809.peg.1227 | -
MNXR140396_c | Phosphate + Maltopentaose → Maltotetraose + α-D-glucopyranose 1-phosphate | cytosol | - | Soil809|Soil809.peg.232 | -
MNXR115339_c | H2O + Maltooligosyltrehalose → TRHL + a maltodextrin | cytosol | - | Soil809|Soil809.peg.1031 | -
MNXR101747_c | H2O + Manninotriose ⇌ 4 D-Galactose + Melibiose | cytosol | - | Soil809|Soil809.peg.2262 | -
MNXR138470_c | H2O + Melibiose → D-Galactose + D-Glucose | cytosol | - | Soil809|Soil809.peg.1231 or Soil809|Soil809.peg.2262 | -